Steroid hormone biosynthesis in Roseburia sp. CAG:182 (metagenomic species pangenome msp_0237)
Subsystem of Gut microbiome atlas model msp_0237, a genome-scale metabolic model of Roseburia sp. CAG:182 (metagenomic species pangenome msp_0237). It holds 5 reactions.
The model file names no subsystems; reactions are grouped by the subsystem or pathway that their identifiers have in BiGG, VMH, KEGG or MetaCyc, so a group may be only a fragment of its pathway.

1. Estrone 3-sulfate sulfohydrolase, EC 3.1.6.1
   H2O + Estrone 3-sulfate → Sulfate + H+ + Estrone  (cytosol)

2. Cortolone:NAD+ oxidoreductase, EC 1.1.1.53
   NADH + H+ + Urocortisone → NAD + Cortolone  (cytosol)

3. Cortol:NAD+ oxidoreductase, EC 1.1.1.53
   NADH + H+ + Urocortisol → NAD + Cortol  (cytosol)

4. 3alpha,20alpha,21-Trihydroxy-5beta-pregnane-11-one:NAD+, EC 1.1.1.53
   NADH + H+ + 5beta-Pregnane-3alpha,21-diol-11,20-dione → NAD + 3alpha,20alpha,21-Trihydroxy-5beta-pregnane-11-one  (cytosol)

5. Pregnanediol:NAD+ oxidoreductase, EC 1.1.1.53
   NADH + H+ + 3alpha-Hydroxy-5beta-pregnane-20-one → NAD + Diol  (cytosol)